2-Oxocarboxylic acid metabolism - Candidatus Methylomirabilis oxygeniifera
KEGG pathway mox01210
Organism: Candidatus Methylomirabilis oxygeniifera (Prokaryotes > Bacteria > Bacteria incertae sedis > Methylomirabilis)
Derived from the reference map by orthology, which does not show that the pathway is active here.
Class: Pathway map

Valine/isoleucine biosynthesis, pyruvate => valine / 2-oxobutanoate => isoleucine (module M00019, complete in this genome):
Step 1: Pyruvate => (S)-2-Acetolactate. (S)-2-Acetolactate + CO2 <=> 2 Pyruvate (R00226, EC 2.2.1.6). Catalysed by acetolactate synthase I/II/III large subunit: ilvI (DAMO_1361); acetolactate synthase I/III small subunit: ilvH (DAMO_1362).
Step 2: (S)-2-Acetolactate <=> 3-Hydroxy-3-methyl-2-oxobutanoic acid (R05071, EC 1.1.1.86). Catalysed by ketol-acid reductoisomerase: ilvC (DAMO_1363).
Step 3: 3-Hydroxy-3-methyl-2-oxobutanoic acid => (R)-2,3-Dihydroxy-3-methylbutanoate. (R)-2,3-Dihydroxy-3-methylbutanoate + NADP+ <=> 3-Hydroxy-3-methyl-2-oxobutanoic acid + NADPH + H+ (R04440, EC 1.1.1.86). Catalysed by ketol-acid reductoisomerase: ilvC.
* Alternative to steps 2-3: (S)-2-Acetolactate => (R)-2,3-Dihydroxy-3-methylbutanoate. (R)-2,3-Dihydroxy-3-methylbutanoate + NADP+ <=> (S)-2-Acetolactate + NADPH + H+ (R04439, EC 1.1.1.86). Catalysed by ketol-acid reductoisomerase: ilvC.
Step 4: (R)-2,3-Dihydroxy-3-methylbutanoate => 3-Methyl-2-oxobutanoic acid. (R)-2,3-Dihydroxy-3-methylbutanoate <=> 3-Methyl-2-oxobutanoic acid + H2O (R04441, EC 4.2.1.9). Catalysed by dihydroxy-acid dehydratase: ilvD (DAMO_3037).
Step 5: 3-Methyl-2-oxobutanoic acid <=> L-Valine. L-Valine + 2-Oxoglutarate <=> 3-Methyl-2-oxobutanoic acid + L-Glutamate (R01214, EC 2.6.1.42). Catalysed by branched-chain amino acid aminotransferase: DAMO_2145, ilvE (DAMO_2785).
Step 6: New starting compound: 2-Oxobutanoate => (S)-2-Aceto-2-hydroxybutanoate. Pyruvate + 2-Oxobutanoate <=> (S)-2-Aceto-2-hydroxybutanoate + CO2 (R08648, EC 2.2.1.6). Catalysed by acetolactate synthase I/II/III large subunit: ilvI; acetolactate synthase I/III small subunit: ilvH.
Step 7: (S)-2-Aceto-2-hydroxybutanoate <=> (R)-3-Hydroxy-3-methyl-2-oxopentanoate (R05069, EC 1.1.1.86). Catalysed by ketol-acid reductoisomerase: ilvC.
Step 8: (R)-3-Hydroxy-3-methyl-2-oxopentanoate => (R)-2,3-Dihydroxy-3-methylpentanoate. (R)-2,3-Dihydroxy-3-methylpentanoate + NADP+ <=> (R)-3-Hydroxy-3-methyl-2-oxopentanoate + NADPH + H+ (R05068, EC 1.1.1.86). Catalysed by ketol-acid reductoisomerase: ilvC.
Step 9: (R)-2,3-Dihydroxy-3-methylpentanoate => (S)-3-Methyl-2-oxopentanoic acid. (R)-2,3-Dihydroxy-3-methylpentanoate <=> (S)-3-Methyl-2-oxopentanoic acid + H2O (R05070, EC 4.2.1.9). Catalysed by dihydroxy-acid dehydratase: ilvD.
Step 10: (S)-3-Methyl-2-oxopentanoic acid <=> L-Isoleucine. L-Isoleucine + 2-Oxoglutarate <=> (S)-3-Methyl-2-oxopentanoic acid + L-Glutamate (R02199, EC 2.6.1.42). Catalysed by branched-chain amino acid aminotransferase: DAMO_2145, ilvE.

Citrate cycle, first carbon oxidation, oxaloacetate => 2-oxoglutarate (module M00010, complete in this genome):
Step 1: Oxaloacetate + Acetyl-CoA => Citrate. Citrate + CoA <=> Acetyl-CoA + H2O + Oxaloacetate (R00351, EC 2.3.3.1). Catalysed by citrate synthase: gltA (DAMO_2812).
Step 2: Citrate => Isocitrate. Citrate <=> cis-Aconitate + H2O (R01325, EC 4.2.1.3). Catalysed by aconitate hydratase: DAMO_0386. Then: Isocitrate <=> cis-Aconitate + H2O (R01900, EC 4.2.1.3). Catalysed by aconitate hydratase: DAMO_0386. Alternatively: Citrate <=> Isocitrate (R01324, EC 4.2.1.3). Catalysed by aconitate hydratase: DAMO_0386.
Step 3: Isocitrate => 2-Oxoglutarate. Isocitrate + NADP+ <=> Oxalosuccinate + NADPH + H+ (R01899, EC 1.1.1.42). Catalysed by isocitrate dehydrogenase: icd (DAMO_1997). Then: Oxalosuccinate <=> 2-Oxoglutarate + CO2 (R00268, EC 1.1.1.42). Catalysed by isocitrate dehydrogenase: icd. Alternatively: Isocitrate + NADP+ <=> 2-Oxoglutarate + CO2 + NADPH + H+ (R00267, EC 1.1.1.42). Catalysed by isocitrate dehydrogenase: icd.

Ornithine biosynthesis, glutamate => ornithine (module M00028, complete in this genome):
Step 1: L-Glutamate => N-Acetyl-L-glutamate. Acetyl-CoA + L-Glutamate <=> CoA + N-Acetyl-L-glutamate (R00259, EC 2.3.1.1). Catalysed by amino-acid N-acetyltransferase: DAMO_1515; glutamate N-acetyltransferase / amino-acid N-acetyltransferase: argJ (DAMO_0669).
Step 2: N-Acetyl-L-glutamate => N-Acetyl-L-glutamate 5-phosphate. ATP + N-Acetyl-L-glutamate <=> ADP + N-Acetyl-L-glutamate 5-phosphate (R02649, EC 2.7.2.8). Catalysed by acetylglutamate kinase: argB (DAMO_0073).
Step 3: N-Acetyl-L-glutamate 5-phosphate => N-Acetyl-L-glutamate 5-semialdehyde. N-Acetyl-L-glutamate 5-semialdehyde + Orthophosphate + NADP+ <=> N-Acetyl-L-glutamate 5-phosphate + NADPH + H+ (R03443, EC 1.2.1.38). Catalysed by N-acetyl-gamma-glutamyl-phosphate reductase: argC (DAMO_0668).
Step 4: N-Acetyl-L-glutamate 5-semialdehyde => N-Acetylornithine. N-Acetylornithine + 2-Oxoglutarate <=> N-Acetyl-L-glutamate 5-semialdehyde + L-Glutamate (R02283, EC 2.6.1.11). Catalysed by acetylornithine/N-succinyldiaminopimelate aminotransferase: argD (DAMO_0074), argM (DAMO_0154).
Step 5: N-Acetylornithine => L-Ornithine. N-Acetylornithine + L-Glutamate <=> L-Ornithine + N-Acetyl-L-glutamate (R02282, EC 2.3.1.35). Catalysed by glutamate N-acetyltransferase / amino-acid N-acetyltransferase: argJ.

Leucine biosynthesis, 2-oxoisovalerate => 2-oxoisocaproate (module M00432, complete in this genome):
Step 1: 3-Methyl-2-oxobutanoic acid + Acetyl-CoA => alpha-Isopropylmalate. alpha-Isopropylmalate + CoA <=> Acetyl-CoA + 3-Methyl-2-oxobutanoic acid + H2O (R01213, EC 2.3.3.13). Catalysed by 2-isopropylmalate synthase: leuA (DAMO_1341).
Step 2: alpha-Isopropylmalate => (2R,3S)-3-Isopropylmalate. alpha-Isopropylmalate <=> 2-Isopropylmaleate + H2O (R03968, EC 4.2.1.33). Catalysed by 3-isopropylmalate/(R)-2-methylmalate dehydratase large subunit: leuC (DAMO_0874); 3-isopropylmalate/(R)-2-methylmalate dehydratase small subunit: leuD (DAMO_0873). Then: (2R,3S)-3-Isopropylmalate <=> 2-Isopropylmaleate + H2O (R04001, EC 4.2.1.33). Catalysed by 3-isopropylmalate/(R)-2-methylmalate dehydratase large subunit: leuC; 3-isopropylmalate/(R)-2-methylmalate dehydratase small subunit: leuD.
Step 3: (2R,3S)-3-Isopropylmalate => 4-Methyl-2-oxopentanoate. (2R,3S)-3-Isopropylmalate + NAD+ <=> (2S)-2-Isopropyl-3-oxosuccinate + NADH + H+ (R04426, EC 1.1.1.85). Catalysed by 3-isopropylmalate dehydrogenase: leuB (DAMO_0501). Then: 4-Methyl-2-oxopentanoate + CO2 <=> (2S)-2-Isopropyl-3-oxosuccinate (R01652). Non-enzymatic.

Pyruvate oxidation, pyruvate => acetyl-CoA (module M00307, complete in this genome):
Step 1: Pyruvate + Thiamin diphosphate => 2-(alpha-Hydroxyethyl)thiamine diphosphate. Pyruvate + Thiamin diphosphate <=> 2-(alpha-Hydroxyethyl)thiamine diphosphate + CO2 (R00014, EC 1.2.4.1, 2.2.1.6). Catalysed by pyruvate dehydrogenase E1 component subunit alpha: pdhA (DAMO_1598); pyruvate dehydrogenase E1 component subunit beta: pdhB (DAMO_1597); acetolactate synthase I/II/III large subunit: ilvI; acetolactate synthase I/III small subunit: ilvH.
Step 2: 2-(alpha-Hydroxyethyl)thiamine diphosphate + Enzyme N6-(lipoyl)lysine <=> [Dihydrolipoyllysine-residue acetyltransferase] S-acetyldihydrolipoyllysine + Thiamin diphosphate (R03270, EC 1.2.4.1). Catalysed by pyruvate dehydrogenase E1 component subunit alpha: pdhA; pyruvate dehydrogenase E1 component subunit beta: pdhB.
Step 3: [Dihydrolipoyllysine-residue acetyltransferase] S-acetyldihydrolipoyllysine => Acetyl-CoA + Enzyme N6-(dihydrolipoyl)lysine. Acetyl-CoA + Enzyme N6-(dihydrolipoyl)lysine <=> CoA + [Dihydrolipoyllysine-residue acetyltransferase] S-acetyldihydrolipoyllysine (R02569, EC 2.3.1.12). Catalysed by pyruvate dehydrogenase E2 component (dihydrolipoyllysine-residue acetyltransferase): pdhC (DAMO_1596).
* Alternative to steps 1-3: Pyruvate => Acetyl-CoA. Pyruvate + CoA + NAD+ <=> Acetyl-CoA + CO2 + NADH + H+ (R00209, EC 1.2.1.104). Catalysed by pyruvate dehydrogenase E1 component subunit alpha: pdhA; pyruvate dehydrogenase E1 component subunit beta: pdhB; dihydrolipoyl dehydrogenase: lpD (DAMO_1595); pyruvate dehydrogenase E2 component (dihydrolipoyllysine-residue acetyltransferase): pdhC. Alternatively: 2 Reduced ferredoxin + Acetyl-CoA + CO2 + 2 H+ <=> 2 Oxidized ferredoxin + Pyruvate + CoA (R01196, EC 1.2.7.1, 1.2.7.11). Catalysed by pyruvate ferredoxin oxidoreductase beta subunit: DAMO_0981; 2-oxoglutarate/2-oxoacid ferredoxin oxidoreductase subunit alpha: korA (DAMO_1619); 2-oxoglutarate/2-oxoacid ferredoxin oxidoreductase subunit beta: DAMO_1620; pyruvate-ferredoxin/flavodoxin oxidoreductase: DAMO_0980. Alternatively: Pyruvate + CoA + Oxidized flavodoxin <=> Acetyl-CoA + CO2 + Reduced flavodoxin (R10866, EC 1.2.8.1). Catalysed by pyruvate-ferredoxin/flavodoxin oxidoreductase: DAMO_0980.
Step 4: Enzyme N6-(dihydrolipoyl)lysine => Enzyme N6-(lipoyl)lysine. Enzyme N6-(dihydrolipoyl)lysine + NAD+ <=> Enzyme N6-(lipoyl)lysine + NADH + H+ (R07618, EC 1.8.1.4). Catalysed by dihydrolipoyl dehydrogenase: lpD.

Isoleucine biosynthesis, pyruvate => 2-oxobutanoate (module M00535, partly present):
Step 1: Pyruvate => (R)-2-Methylmalate. Reaction R07399. No gene is listed for this step.
Step 2: (R)-2-Methylmalate => 2-Methylmaleate. (R)-2-Methylmalate <=> 2-Methylmaleate + H2O (R03896, EC 4.2.1.35). Catalysed by 3-isopropylmalate/(R)-2-methylmalate dehydratase large subunit: leuC; 3-isopropylmalate/(R)-2-methylmalate dehydratase small subunit: leuD.
Step 3: 2-Methylmaleate => D-erythro-3-Methylmalate. 2-Methylmaleate + H2O <=> D-erythro-3-Methylmalate (R03898, EC 4.2.1.35). Catalysed by 3-isopropylmalate/(R)-2-methylmalate dehydratase large subunit: leuC; 3-isopropylmalate/(R)-2-methylmalate dehydratase small subunit: leuD.
Step 4: D-erythro-3-Methylmalate => 2-Oxobutanoate. 2-Oxobutanoate + CO2 + NADH + H+ <=> D-erythro-3-Methylmalate + NAD+ (R00994, EC 1.1.1.85). Catalysed by 3-isopropylmalate dehydrogenase: leuB.

Further reactions:
* L-Aspartate => 4-Phospho-L-aspartate. ATP + L-Aspartate <=> ADP + 4-Phospho-L-aspartate (R00480, EC 2.7.2.4). Catalysed by aspartate kinase: lysC (DAMO_1197).
* 4-Phospho-L-aspartate => L-Aspartate 4-semialdehyde. L-Aspartate 4-semialdehyde + Orthophosphate + NADP+ <=> 4-Phospho-L-aspartate + NADPH + H+ (R02291, EC 1.2.1.11). Catalysed by aspartate-semialdehyde dehydrogenase: asd (DAMO_1342).
* Links 2-Oxoglutarate + L-Phenylalanine and L-Glutamate + Phenylpyruvate. L-Phenylalanine + 2-Oxoglutarate <=> Phenylpyruvate + L-Glutamate (R00694, EC 2.6.1.1). Catalysed by aspartate aminotransferase: aatA (DAMO_1388).
* Links 2-Oxoglutarate + L-Tyrosine and L-Glutamate + 3-(4-Hydroxyphenyl)pyruvate. L-Tyrosine + 2-Oxoglutarate <=> 3-(4-Hydroxyphenyl)pyruvate + L-Glutamate (R00734, EC 2.6.1.1). Catalysed by aspartate aminotransferase: aatA.
* 2-Oxoglutarate => Succinyl-CoA. 2 Reduced ferredoxin + Succinyl-CoA + CO2 + 2 H+ <=> 2 Oxidized ferredoxin + 2-Oxoglutarate + CoA (R01197, EC 1.2.7.11, 1.2.7.3). Catalysed by 2-oxoglutarate/2-oxoacid ferredoxin oxidoreductase subunit alpha: korA; 2-oxoglutarate/2-oxoacid ferredoxin oxidoreductase subunit beta: DAMO_1620.
* 2-Oxoglutarate => Succinyl-CoA. 2-Oxoglutarate + CoA + NAD+ <=> Succinyl-CoA + CO2 + NADH + H+ (R08549, EC 1.2.1.105). Catalysed by dihydrolipoyl dehydrogenase: lpD.
* 2-Oxoadipate => Glutaryl-CoA. 2-Oxoadipate + CoA + NAD+ <=> Glutaryl-CoA + CO2 + NADH + H+ (R01933, EC 1.2.1.-). Catalysed by dihydrolipoyl dehydrogenase: lpD.
* 3-Methyl-2-oxobutanoic acid => 2-Methylpropanoyl-CoA. 3-Methyl-2-oxobutanoic acid + CoA + NAD+ <=> 2-Methylpropanoyl-CoA + CO2 + NADH + H+ (R01210, EC 1.2.1.25). Catalysed by dihydrolipoyl dehydrogenase: lpD.
* 2-Oxobutanoate => Propanoyl-CoA. 2 Oxidized ferredoxin + 2-Oxobutanoate + CoA <=> 2 Reduced ferredoxin + Propanoyl-CoA + CO2 + 2 H+ (R01199, EC 1.2.7.1). Catalysed by pyruvate ferredoxin oxidoreductase beta subunit: DAMO_0981.
* 2-Oxobutanoate <=> (S)-2-Aminobutanoate. (S)-2-Aminobutanoate + 2-Oxoglutarate <=> 2-Oxobutanoate + L-Glutamate (R10991, EC 2.6.1.42). Catalysed by branched-chain amino acid aminotransferase: DAMO_2145, ilvE.
* (S)-3-Methyl-2-oxopentanoic acid => (S)-2-Methylbutanoyl-CoA. (S)-3-Methyl-2-oxopentanoic acid + CoA + NAD+ <=> (S)-2-Methylbutanoyl-CoA + CO2 + NADH + H+ (R03171, EC 1.2.1.25). Catalysed by dihydrolipoyl dehydrogenase: lpD.
* Oxaloacetate <=> L-Aspartate. L-Aspartate + 2-Oxoglutarate <=> Oxaloacetate + L-Glutamate (R00355, EC 2.6.1.1). Catalysed by aspartate aminotransferase: aatA.
* alpha-Isopropylmalate => (2R,3S)-3-Isopropylmalate. (2R,3S)-3-Isopropylmalate <=> alpha-Isopropylmalate (R10170, EC 4.2.1.33). Catalysed by 3-isopropylmalate/(R)-2-methylmalate dehydratase large subunit: leuC; 3-isopropylmalate/(R)-2-methylmalate dehydratase small subunit: leuD.
* (2R,3S)-3-Isopropylmalate => 4-Methyl-2-oxopentanoate. (2R,3S)-3-Isopropylmalate + NAD+ <=> 4-Methyl-2-oxopentanoate + CO2 + NADH + H+ (R10052, EC 1.1.1.85). Catalysed by 3-isopropylmalate dehydrogenase: leuB.
* 4-Methyl-2-oxopentanoate <=> L-Leucine. L-Leucine + 2-Oxoglutarate <=> 4-Methyl-2-oxopentanoate + L-Glutamate (R01090, EC 2.6.1.42). Catalysed by branched-chain amino acid aminotransferase: DAMO_2145, ilvE.
* 4-Methyl-2-oxopentanoate => 3-Methylbutanoyl-CoA. 4-Methyl-2-oxopentanoate + CoA + NAD+ <=> 3-Methylbutanoyl-CoA + CO2 + NADH + H+ (R01651, EC 1.2.1.25). Catalysed by dihydrolipoyl dehydrogenase: lpD.
* 2-(2'-Methylthio)ethylmalic acid <=> 3-(2'-Methylthio)ethylmalic acid (R08620, EC 4.2.1.170). Catalysed by 3-isopropylmalate/(R)-2-methylmalate dehydratase large subunit: leuC.
* Links 2-Oxo-5-methylthiopentanoic acid and Homomethionine. 2-Oxo-5-methylthiopentanoic acid + L-Amino acid <=> Homomethionine + 2-Oxo acid (R08622, EC 2.6.1.-). Catalysed by branched-chain amino acid aminotransferase: DAMO_2145, ilvE.
* 2-(3'-Methylthio)propylmalic acid <=> 3-(3'-Methylthio)propylmalic acid (R08624, EC 4.2.1.170). Catalysed by 3-isopropylmalate/(R)-2-methylmalate dehydratase large subunit: leuC.
* Links 2-Oxo-6-methylthiohexanoic acid and Dihomomethionine. 2-Oxo-6-methylthiohexanoic acid + L-Amino acid <=> Dihomomethionine + 2-Oxo acid (R08626, EC 2.6.1.-). Catalysed by branched-chain amino acid aminotransferase: DAMO_2145, ilvE.
* 2-(4'-Methylthio)butylmalic acid <=> 3-(4'-Methylthio)butylmalic acid (R08628, EC 4.2.1.170). Catalysed by 3-isopropylmalate/(R)-2-methylmalate dehydratase large subunit: leuC.
* 2-(5'-Methylthio)pentylmalic acid <=> 3-(5'-Methylthio)pentylmalic acid (R08634, EC 4.2.1.170). Catalysed by 3-isopropylmalate/(R)-2-methylmalate dehydratase large subunit: leuC.
* 2-(6'-Methylthio)hexylmalic acid <=> 3-(6'-Methylthio)hexylmalic acid (R08641, EC 4.2.1.170). Catalysed by 3-isopropylmalate/(R)-2-methylmalate dehydratase large subunit: leuC.
* 2-(7'-Methylthio)heptylmalic acid <=> 3-(7'-Methylthio)heptylmalic acid (R08645, EC 4.2.1.170). Catalysed by 3-isopropylmalate/(R)-2-methylmalate dehydratase large subunit: leuC.

Modules complete in this genome:
* Valine/isoleucine biosynthesis, pyruvate => valine / 2-oxobutanoate => isoleucine (M00019)
* Ornithine biosynthesis, glutamate => ornithine (M00028)
* Citrate cycle, first carbon oxidation, oxaloacetate => 2-oxoglutarate (M00010)
* Leucine biosynthesis, 2-oxoisovalerate => 2-oxoisocaproate (M00432)
* Pyruvate oxidation, pyruvate => acetyl-CoA (M00307)
